S-methyl-5-thio-alpha-D-ribose 1-phosphate degradation II in an organism or community that the file does not name
Subsystem of MAG9 (Sahak212/metabolic_models), a genome-scale metabolic model of an organism or community that the file does not name. It holds 3 reactions and 3 genes.

reaction | equation | compartment | EC | gene rule | PMID
5-Methylthio-5-deoxy-D-ribose-1-phosphate ketol-isomerase | methylthioribose-1-phosphate <=> methylthioribulose-1-phosphate | cytosol | 5.3.1.23 | contig_201_pilon_pilon_584347_585357 | -
O3-acetyl-L-serine:thiosulfate 2-amino-2-carboxyethyltransferase (reducing, L-cysteine-forming) | O-Acetyl-L-serine + H2S2O3 + trdrd => H+ + Acetate + L-Cysteine + Sulfite + trdox | cytosol | 2.5.1.47 | contig_147_pilon_pilon_32486_31596 or contig_201_pilon_pilon_757754_756834 | -
S-methyl-5-thioribose-1-phosphate isomerase | 5-Deoxyribose-1-phosphate <=> 5-deoxy-D-ribulose-1-phosphate-c0 | cytosol | 5.3.1.23 | contig_201_pilon_pilon_584347_585357 | -

Genes: contig_201_pilon_pilon_584347_585357, contig_147_pilon_pilon_32486_31596, contig_201_pilon_pilon_757754_756834